Citrate cycle (TCA cycle) in Kosmotoga pacifica
Subsystem of KBase model GCF_001027025.1, a genome-scale metabolic model of Kosmotoga pacifica. It holds 4 reactions and 4 genes.
The model file names no subsystems; reactions are grouped by the subsystem or pathway that their identifiers have in BiGG, VMH, KEGG or MetaCyc, so a group may be only a fragment of its pathway.

1. (S)-malate hydro-lyase (fumarate-forming), EC 4.2.1.2
   L-Malate <-> H2O + Fumarate  (cytosol)
   Genes: IX53_RS06940 and IX53_RS06935
   KEGG R01082

2. Isocitrate:NADP+ oxidoreductase (decarboxylating), EC 1.1.1.42
   NADP + Isocitrate <-> NADPH + H+ + Oxalosuccinate  (cytosol)
   Genes: IX53_RS01225
   KEGG R01899

3. oxalosuccinate carboxy-lyase (2-oxoglutarate-forming), EC 1.1.1.42, 4.1.1.-
   H+ + Oxalosuccinate -> CO2 + 2-Oxoglutarate  (cytosol)
   Genes: IX53_RS01225
   KEGG R00268

4. acetyl-CoA:oxaloacetate C-acetyltransferase (thioester-hydrolysing), EC 2.3.3.1, 2.3.3.16, 2.3.3.3
   H2O + Acetyl-CoA + Oxaloacetate -> CoA + H+ + Citrate  (cytosol)
   Genes: IX53_RS01210
   KEGG R00351

Genes: IX53_RS01225, IX53_RS06940, IX53_RS06935, IX53_RS01210